Pathway: Peroxisome - Lysinibacillus sp. OF-1
KEGG pathway lyo04146
Organism: Lysinibacillus sp. OF-1 (Prokaryotes > Bacteria > Bacilli > Lysinibacillus)
Projected from a reference pathway through KEGG orthologs, so not all of it need apply to this organism.
Only part of this genome's gene assignments is listed here.
Class: Cellular Processes > Transport and catabolism

## Genes
- icd (NV349_16925): isocitrate dehydrogenase [K00031; EC 1.1.1.42]
- NV349_01885: superoxide dismutase family protein [K04565; EC 1.15.1.1]
